One subsystem of mergedModel (LewisLabUCSD/celegans_reconciliation), a genome-scale metabolic model of Caenorhabditis elegans: 71 reactions and 31 genes.

1. 1-phosphatidylinositol 3-kinase
   ATP + Phosphatidylinositol → ADP + 1-phosphatidyl-1D-myo-inositol 3-phosphate  (nucleus)
   Genes: piki-1
   Note: Synonyms: PTDINS-3-kinase, PI3-kinase, Phosphatidylinositol 3-kinase
proteins: F39B1.1
citations:

2. 1-phosphatidylinositol-3-phosphate 5-kinase
   ATP + 1-phosphatidyl-1D-myo-inositol 3-phosphate → ADP + 1-phosphatidyl-1D-myo-inositol 3,5-bisphosphate  (nucleus)
   Genes: ppk-3
   Note: Synonyms: Phosphatidylinositol 3-phosphate 5-kinase, Type III PIP kinase
proteins: VF11C1L.1
citations:

3. 1-phosphatidylinositol 4-kinase
   ATP + Phosphatidylinositol → ADP + 1-phosphatidyl-1D-myo-inositol 4-phosphate  (nucleus)
   Genes: (pifk-1B) or (pifk-1A)
   Note: Synonyms: PTDINS-4-kinase, PI4-kinase, Phosphatidylinositol 4-kinase
proteins: F35H12.4, Y75B8A.24
citations:

4. 1-phosphatidylinositol-4-phosphate kinase
   ATP + 1-phosphatidyl-1D-myo-inositol 4-phosphate → ADP + 1- phosphatidyl-1D-myo-inositol 4,5-bisphosphate  (nucleus)
   Genes: ppk-1
   Note: Synonyms: PTDINS(4)P-5-kinase, Phosphatidylinositol-4-phosphate 5-kinase, Diphosphoinositide kinase
proteins: F55A12.3
citations:

5. Phosphatidylinositol-bisphosphatase
   H2O + 1- phosphatidyl-1D-myo-inositol 4,5-bisphosphate → Phosphate + 2 H+ + 1-phosphatidyl-1D-myo-inositol 4-phosphate  (nucleus)
   Genes: unc-26
   Note: Synonyms: Triphosphoinositide phosphatase
proteins: JC8.10
citations:

6. phosphatidylinositol-4-phosphate 3-kinase
   ATP + 1-phosphatidyl-1D-myo-inositol 4-phosphate → ADP + 1-phosphatidyl-1D-myo-inositol 3,4-bisphosphate  (nucleus)
   Genes: piki-1
   Note: Synonyms: type II phosphoinositide 3-kinase, C2-domain-containing phosphoinositide 3-kinase, phosphoinositide 3-kinase
proteins: F39B1.1
citations:

7. 1D-myo-inositol-trisphosphate 3-kinase
   ATP + 1D-myo-Inositol 1,4,5-trisphosphate → 2 H+ + ADP + 1D-myo-Inositol 1,3,4,5-tetrakisphosphate  (nucleus)
   Genes: (ipmk-1) or (Y22D7AR.6) or (F30A10.3)
   Note: Synonyms: INOSITOL 1,4,5-TRISPHOSPHATE 3-KINASE C
proteins: ZK795.1, Y22D7AR.6, F30A10.3
citations:

8. myo-inositol-1-phosphate synthase
   Beta-D-glucose-6-phosphate → D-myo-inositol (3)-monophosphate  (cytosol)
   Genes: inos-1
   Note: Synonyms: Glucocycloaldolase, Glucose 6-phosphate cyclase, D-glucose 6-phosphate cycloaldolase
proteins: VF13D12L.1
citations:

9. Myo-inositol-1(or 4)-monophosphatase, EC 3.1.3.25
   H2O + D-myo-inositol (3)-monophosphate → Phosphate + myo-Inositol  (cytosol)
   Genes: ttx-7
   Note: Synonyms: Myo-inositol-1-phosphatase
proteins: MONOMER909-4399
citations:

10. CDP-diacylglycerol—inositol 3-phosphatidyltransferase
   myo-Inositol + CDP-diacylglycerol → CMP + Phosphatidylinositol  (cytosol)
   Genes: pisy-1
   Note: Synonyms: CDP-diglyceride-inositol phosphatidyltransferase, phosphatidylinositol synthase, CDP-diacylglycerol-inositol                              phosphatidyltransferase, CDP-diglyceride:inositol transferase, cytidine 5prime-diphospho-1,2-diacyl-,sn,-glycerol:,myo,-inositol                              3-phosphatidyltransferase, CDP-DG:inositol transferase, cytidine diphosphodiglyceride-inositol phosphatidyltransferase,                              CDP-diacylglycerol:,myo,-inositol-3-phosphatidyltransferase, CDP-diglyceride-inositol transferase, cytidine diphosphoglyceride-inositol          

11. 1-phosphatidylinositol 3-kinase
   ATP + Phosphatidylinositol → ADP + 1-phosphatidyl-1D-myo-inositol 3-phosphate  (cytosol)
   Genes: (aap-1 and age-1) or (vps-34) or (piki-1)
   Note: Synonyms: PTDINS-3-kinase, PI3-kinase, Phosphatidylinositol 3-kinase
proteins: MONOMER909-1, B0334.8, B0025.1, F39B1.1
citations:

12. Phosphatidylinositol-3-phosphatase
   H2O + 1-phosphatidyl-1D-myo-inositol 3-phosphate → Phosphate + GA51  (cytosol)
   Genes: (mtm-6) or (mtm-9)
   Note: Synonyms: none
proteins: F53A2.8, MONOMER909-1637
citations:

13. RXN3O 257 c
   Phosphate + GA51 → H2O + 1-phosphatidyl-1D-myo-inositol 4-phosphate  (cytosol)
   Note: Synonyms: none
citations:

14. 1-phosphatidylinositol-4-phosphate kinase
   ATP + 1-phosphatidyl-1D-myo-inositol 4-phosphate → ADP + 1- phosphatidyl-1D-myo-inositol 4,5-bisphosphate  (cytosol)
   Genes: ppk-1 or ppk-3
   Note: Synonyms: PTDINS(4)P-5-kinase, Phosphatidylinositol-4-phosphate 5-kinase, Diphosphoinositide kinase
proteins: F55A12.3
citations:

15. Phosphatidylinositol-bisphosphatase
   H2O + 1- phosphatidyl-1D-myo-inositol 4,5-bisphosphate → Phosphate + 2 H+ + 1-phosphatidyl-1D-myo-inositol 4-phosphate  (cytosol)
   Genes: inpp-1 or ocrl-1 or unc-26
   Note: Synonyms: Triphosphoinositide phosphatase
proteins: JC8.10
citations:

16. phosphatidylinositol-4-phosphate 3-kinase
   ATP + 1-phosphatidyl-1D-myo-inositol 4-phosphate → ADP + 1-phosphatidyl-1D-myo-inositol 3,4-bisphosphate  (cytosol)
   Genes: piki-1 or aap-1
   Note: Synonyms: type II phosphoinositide 3-kinase, C2-domain-containing phosphoinositide 3-kinase, phosphoinositide 3-kinase
proteins: F39B1.1
citations:

17. phosphatidylinositol-4,5-bisphosphate 4-phosphatase
   H2O + 1- phosphatidyl-1D-myo-inositol 4,5-bisphosphate → Phosphate + 2 H+ + 1-phosphatidyl-1D-myo-inositol 5-phosphate  (cytosol)
   Genes: pipp-4P
   Note: Synonyms: phosphatidylinositol-4,5-bisphosphate 4-phosphatase I, phosphatidylinositol-4,5-bisphosphate 4-phosphatase II, type I                              PtdIns-4,5-P       2      4-Ptase, type II PtdIns-4,5-P       2      4-Ptase, IpgD,                              PtdIns-4,5-P       2      4-phosphatase type I, PtdIns-4,5-P       2      4-phosphatase type II, type I                          phosphatidylinositol-4,5-bisphosphate 4-phosphatase, type 1 4-phosphatase
citations:

18. 1-phosphatidylinositol-5-phosphate 4-kinase
   ATP + 1-phosphatidyl-1D-myo-inositol 5-phosphate → ADP + 1- phosphatidyl-1D-myo-inositol 4,5-bisphosphate  (cytosol)
   Genes: ppk-2
   Note: Synonyms: type II PIP kinase
proteins: Y48G9A.8
citations:

19. Phosphatidylinositol-4,5-bisphosphate 3-kinase
   ATP + 1- phosphatidyl-1D-myo-inositol 4,5-bisphosphate → ADP + 1-phosphatidyl-1D-myo-inositol 3,4,5-trisphosphate  (cytosol)
   Genes: age-1 and aap-1
   Note: Synonyms: Type I phosphoinositide 3-kinase
proteins: B0334.8, Y110A7A.10
citations:

20. 1-phosphatidylinositol-3-phosphate 5-kinase
   ATP + 1-phosphatidyl-1D-myo-inositol 3-phosphate → ADP + 1-phosphatidyl-1D-myo-inositol 3,5-bisphosphate  (cytosol)
   Genes: ppk-3
   Note: Synonyms: Phosphatidylinositol 3-phosphate 5-kinase, Type III PIP kinase
proteins: VF11C1L.1
citations:

21. RXN3O 248 c
   H2O + 1-phosphatidyl-1D-myo-inositol 3,5-bisphosphate → Phosphate + 1-phosphatidyl-1D-myo-inositol 3-phosphate  (cytosol)
   Note: Synonyms: none
citations:

22. RXN 10938 c
   H2O + 1-phosphatidyl-1D-myo-inositol 3,5-bisphosphate → Phosphate + 2 H+ + 1-phosphatidyl-1D-myo-inositol 3-phosphate  (cytosol)
   Note: Synonyms: none
citations:

23. RXN 10958 c
   H2O + 1-phosphatidyl-1D-myo-inositol 3,5-bisphosphate → Phosphate + 2 H+ + 1-phosphatidyl-1D-myo-inositol 5-phosphate  (cytosol)
   Note: Synonyms: none
citations:

24. 1-phosphatidylinositol 4-kinase
   ATP + Phosphatidylinositol → ADP + 1-phosphatidyl-1D-myo-inositol 4-phosphate  (cytosol)
   Genes: (C56A3.8 or ZC8.6) or (pifk-1A or pifk-1B)
   Note: Synonyms: PTDINS-4-kinase, PI4-kinase, Phosphatidylinositol 4-kinase
proteins: F35H12.4, Y75B8A.24
citations:

25. Myo-inositol oxygenase
   myo-Inositol + O2 → H2O + H+ + D-Glucuronate  (cytosol)
   Genes: C54E4.5
   Note: Synonyms: MOO
proteins: C54E4.5
citations:

26. Myo-inositol oxygenase
   myo-Inositol + O2 → H2O + H+ + D-Glucuronate  (nucleus)
   Genes: C54E4.5
   Note: Synonyms: MOO
proteins: C54E4.5
citations:

27. 1-phosphatidylinositol-5-phosphate 4-kinase
   ATP + 1-phosphatidyl-1D-myo-inositol 5-phosphate → ADP + 1- phosphatidyl-1D-myo-inositol 4,5-bisphosphate  (mitochondrion)
   Genes: ppk-2
   Note: Synonyms: type II PIP kinase
proteins: Y48G9A.8
citations:

28. 1-phosphatidylinositol-5-phosphate 4-kinase
   ATP + 1-phosphatidyl-1D-myo-inositol 5-phosphate → ADP + 1- phosphatidyl-1D-myo-inositol 4,5-bisphosphate  (nucleus)
   Genes: ppk-2
   Note: Synonyms: type II PIP kinase
proteins: Y48G9A.8
citations:

29. Inositol-polyphosphate multikinase
   ATP + 1D-myo-Inositol 1,4,5-trisphosphate → 2 H+ + ADP + D-myo-inositol (1,4,5,6)-tetrakisphosphate  (nucleus)
   Genes: ipmk-1
   Note: Synonyms: none
proteins: ZK795.1
citations:

30. MI1456PK n
   ATP + D-myo-inositol (1,4,5,6)-tetrakisphosphate → 2 H+ + ADP + 1D-myo-Inositol 1,3,4,5,6-pentakisphosphate  (nucleus)
   Genes: ipmk-1
   Note: Synonyms: none
proteins: ZK795.1
citations:

31. RXN 4941 n
   ATP + 1D-myo-Inositol 1,3,4,5,6-pentakisphosphate → H+ + ADP + diphospho-1D-myo-inositol tetrakisphosphate  (nucleus)
   Genes: F46F11.1
   Note: Synonyms: none
proteins: MONOMER909-4510
citations:

32. MI13456PK n
   ATP + 1D-myo-Inositol 1,3,4,5,6-pentakisphosphate → 2 H+ + ADP + phytate  (nucleus)
   Genes: ippk-1
   Note: Synonyms: none
proteins: Y17G7B.13
citations:

33. RXN 10972 n
   ATP + phytate → ADP + 1-diphospho-1D-myo-inositol (2,3,4,5,6)pentakisphosphate  (nucleus)
   Genes: F46F11.1
   Note: Synonyms: none
proteins: MONOMER909-4510
citations:

34. RXN 10974 n
   ATP + 1-diphospho-1D-myo-inositol (2,3,4,5,6)pentakisphosphate → ADP + 1,5-bisdiphosphoinositol-1D-myo-inositol (2,3,4,6)tetrakisphosphate  (nucleus)
   Genes: F46F11.1
   Note: Synonyms: none
proteins: MONOMER909-4510
citations:

35. Inositol-hexakisphosphate kinase
   ATP + phytate → H+ + ADP + 5-diphospho-1D-myo-inositol (1,2,3,4,6)pentakisphosphate  (nucleus)
   Genes: F46F11.1
   Note: Synonyms: none
proteins: MONOMER909-4510
citations:

36. diphosphoinositol-pentakisphosphate kinase
   ATP + 5-diphospho-1D-myo-inositol (1,2,3,4,6)pentakisphosphate → ADP + 1,5-bisdiphosphoinositol-1D-myo-inositol (2,3,4,6)tetrakisphosphate  (nucleus)
   Genes: F46F11.1
   Note: Synonyms: ,PP,-IP       5      kinase, diphosphoinositol pentakisphosphate kinase,                              ATP:5-diphospho-1D-,myo,-inositol-pentakisphosphate phosphotransferase, ,PP,-Ins,P,       5      kinase,                          PPIP5K, PPIP5K1, PPIP5K2, VIP1, VIP2
proteins: MONOMER909-4510
citations:

37. RXN 10979 n
   ATP + 5-diphospho-1D-myo-inositol (1,2,3,4,6)pentakisphosphate → ADP + 3,5-bisdiphosphoinositol-1D-myo-inositol (2,3,4,6)tetrakisphosphate  (nucleus)
   Genes: F46F11.1
   Note: Synonyms: none
proteins: MONOMER909-4510
citations:

38. RXN3O 143 n
   ATP + 5-diphospho-1D-myo-inositol (1,2,3,4,6)pentakisphosphate → ADP + [PP]2-IP4  (nucleus)
   Genes: F46F11.1
   Note: Synonyms: none
proteins: MONOMER909-4510
citations:

39. RXN3O 786 n
   H2O + [PP]2-IP4 → Phosphate + diphosphoinositol pentakisphosphate  (nucleus)
   Genes: Y92H12BL.5
   Note: Synonyms: none
proteins: Y92H12BL.5
citations:

40. RXN3O 785 n
   H2O + diphosphoinositol pentakisphosphate → Phosphate + phytate  (nucleus)
   Genes: Y92H12BL.5
   Note: Synonyms: none
proteins: Y92H12BL.5
citations:

41. RXN 10971 n
   ATP + phytate → ADP + 3-diphospho-1D-myo-inositol (1,2,4,5,6)pentakisphosphate  (nucleus)
   Genes: F46F11.1
   Note: Synonyms: none
proteins: MONOMER909-4510
citations:

42. RXN 10973 n
   ATP + 3-diphospho-1D-myo-inositol (1,2,4,5,6)pentakisphosphate → ADP + 3,5-bisdiphosphoinositol-1D-myo-inositol (2,3,4,6)tetrakisphosphate  (nucleus)
   Genes: F46F11.1
   Note: Synonyms: none
proteins: MONOMER909-4510
citations:

43. RXN3O 258 n
   ATP + phytate → ADP + 4- or 6-diphosphoinositol pentakisphosphate  (nucleus)
   Genes: F46F11.1
   Note: Synonyms: none
proteins: MONOMER909-4510
citations:

44. RXN3O 347 n
   ATP + 4- or 6-diphosphoinositol pentakisphosphate → ADP + [PP]2-IP4  (nucleus)
   Genes: F46F11.1
   Note: Synonyms: none
proteins: MONOMER909-4510
citations:

45. MI1345PK n
   2 H+ + ADP + 1D-myo-Inositol 1,3,4,5,6-pentakisphosphate → ATP + 1D-myo-Inositol 1,3,4,5-tetrakisphosphate  (nucleus)
   Genes: ipmk-1
   Note: Synonyms: none
proteins: ZK795.1
citations:

46. RXN 10972 c
   ATP + phytate → ADP + 1-diphospho-1D-myo-inositol (2,3,4,5,6)pentakisphosphate  (cytosol)
   Genes: F46F11.1
   Note: Synonyms: none
proteins: MONOMER909-4510
citations:

47. RXN 10974 c
   ATP + 1-diphospho-1D-myo-inositol (2,3,4,5,6)pentakisphosphate → ADP + 1,5-bisdiphosphoinositol-1D-myo-inositol (2,3,4,6)tetrakisphosphate  (cytosol)
   Genes: F46F11.1
   Note: Synonyms: none
proteins: MONOMER909-4510
citations:

48. MI1345PP c
   H2O + 1D-myo-Inositol 1,3,4,5-tetrakisphosphate ⇌ Phosphate + 1D-myo-Inositol 1,3,4-trisphosphate  (cytosol)
   Genes: (ocrl-1) or (ipp-5) or (C01B10.3)
   Note: Synonyms: none
proteins: MONOMER909-4217, C09B8.1
citations:

49. inositol-1,3,4-trisphosphate 5/6-kinase, EC 2.7.1.159
   ATP + 1D-myo-Inositol 1,3,4-trisphosphate → H+ + ADP + D-myo-inositol (1,3,4,6)-tetrakisphosphate  (cytosol)
   Note: Synonyms: Ins(1,3,4),P,       3      5/6-kinase, inositol trisphosphate 5/6-kinase
citations:

50. inositol-tetrakisphosphate 5-kinase
   ATP + D-myo-inositol (1,3,4,6)-tetrakisphosphate → H+ + ADP + 1D-myo-Inositol 1,3,4,5,6-pentakisphosphate  (cytosol)
   Note: Synonyms: 1D-,myo,-inositol-tetrakisphosphate 5-kinase
citations:

51. RXN 4941 c
   ATP + 1D-myo-Inositol 1,3,4,5,6-pentakisphosphate → H+ + ADP + diphospho-1D-myo-inositol tetrakisphosphate  (cytosol)
   Genes: F46F11.1
   Note: Synonyms: none
proteins: MONOMER909-4510
citations:

52. MI13456PK c
   ATP + 1D-myo-Inositol 1,3,4,5,6-pentakisphosphate → 2 H+ + ADP + phytate  (cytosol)
   Genes: ippk-1
   Note: Synonyms: none
proteins: Y17G7B.13
citations:

53. Inositol-hexakisphosphate kinase
   ATP + phytate → H+ + ADP + 5-diphospho-1D-myo-inositol (1,2,3,4,6)pentakisphosphate  (cytosol)
   Genes: F46F11.1
   Note: Synonyms: none
proteins: MONOMER909-4510
citations:

54. diphosphoinositol-pentakisphosphate kinase
   ATP + 5-diphospho-1D-myo-inositol (1,2,3,4,6)pentakisphosphate → ADP + 1,5-bisdiphosphoinositol-1D-myo-inositol (2,3,4,6)tetrakisphosphate  (cytosol)
   Genes: F46F11.1
   Note: Synonyms: ,PP,-IP       5      kinase, diphosphoinositol pentakisphosphate kinase,                              ATP:5-diphospho-1D-,myo,-inositol-pentakisphosphate phosphotransferase, ,PP,-Ins,P,       5      kinase,                          PPIP5K, PPIP5K1, PPIP5K2, VIP1, VIP2
proteins: MONOMER909-4510
citations:

55. RXN 10979 c
   ATP + 5-diphospho-1D-myo-inositol (1,2,3,4,6)pentakisphosphate → ADP + 3,5-bisdiphosphoinositol-1D-myo-inositol (2,3,4,6)tetrakisphosphate  (cytosol)
   Genes: F46F11.1
   Note: Synonyms: none
proteins: MONOMER909-4510
citations:

56. RXN3O 143 c
   ATP + 5-diphospho-1D-myo-inositol (1,2,3,4,6)pentakisphosphate → ADP + [PP]2-IP4  (cytosol)
   Genes: F46F11.1
   Note: Synonyms: none
proteins: MONOMER909-4510
citations:

57. RXN3O 786 c
   H2O + [PP]2-IP4 → Phosphate + diphosphoinositol pentakisphosphate  (cytosol)
   Genes: Y92H12BL.5
   Note: Synonyms: none
proteins: Y92H12BL.5
citations:

58. RXN3O 785 c
   H2O + diphosphoinositol pentakisphosphate → Phosphate + phytate  (cytosol)
   Genes: Y92H12BL.5
   Note: Synonyms: none
proteins: Y92H12BL.5
citations:

59. RXN 10971 c
   ATP + phytate → ADP + 3-diphospho-1D-myo-inositol (1,2,4,5,6)pentakisphosphate  (cytosol)
   Genes: F46F11.1
   Note: Synonyms: none
proteins: MONOMER909-4510
citations:

60. RXN 10973 c
   ATP + 3-diphospho-1D-myo-inositol (1,2,4,5,6)pentakisphosphate → ADP + 3,5-bisdiphosphoinositol-1D-myo-inositol (2,3,4,6)tetrakisphosphate  (cytosol)
   Genes: F46F11.1
   Note: Synonyms: none
proteins: MONOMER909-4510
citations:

61. RXN3O 258 c
   ATP + phytate → ADP + 4- or 6-diphosphoinositol pentakisphosphate  (cytosol)
   Genes: F46F11.1
   Note: Synonyms: none
proteins: MONOMER909-4510
citations:

62. RXN3O 347 c
   ATP + 4- or 6-diphosphoinositol pentakisphosphate → ADP + [PP]2-IP4  (cytosol)
   Genes: F46F11.1
   Note: Synonyms: none
proteins: MONOMER909-4510
citations:

63. MI1345PK c
   2 H+ + ADP + 1D-myo-Inositol 1,3,4,5,6-pentakisphosphate → ATP + 1D-myo-Inositol 1,3,4,5-tetrakisphosphate  (cytosol)
   Genes: ipmk-1
   Note: Synonyms: none
proteins: ZK795.1
citations:

64. Inositol-1,3,4,5-tetrakisphosphate 3-phosphatase
   H2O + 1D-myo-Inositol 1,3,4,5-tetrakisphosphate → Phosphate + H+ + 1D-myo-Inositol 1,4,5-trisphosphate  (cytosol)
   Note: Synonyms: multiple inositol-polyphosphate phosphatase
citations:

65. 1D-myo-inositol-trisphosphate 3-kinase
   ATP + 1D-myo-Inositol 1,4,5-trisphosphate → 2 H+ + ADP + 1D-myo-Inositol 1,3,4,5-tetrakisphosphate  (cytosol)
   Genes: (T20F7.3) or (ipmk-1) or (Y22D7AR.6) or (F30A10.3) or (lfe-2)
   Note: Synonyms: INOSITOL 1,4,5-TRISPHOSPHATE 3-KINASE C
proteins: T20F7.3, ZK795.1, Y22D7AR.6, F30A10.3
citations:

66. Inositol-polyphosphate multikinase
   ATP + 1D-myo-Inositol 1,4,5-trisphosphate → 2 H+ + ADP + D-myo-inositol (1,4,5,6)-tetrakisphosphate  (cytosol)
   Genes: ipmk-1
   Note: Synonyms: none
proteins: ZK795.1
citations:

67. MI1456PK c
   ATP + D-myo-inositol (1,4,5,6)-tetrakisphosphate → 2 H+ + ADP + 1D-myo-Inositol 1,3,4,5,6-pentakisphosphate  (cytosol)
   Genes: ipmk-1
   Note: Synonyms: none
proteins: ZK795.1
citations:

68. RXN 10945 c
   H2O + 1D-myo-Inositol 1,3,4,5,6-pentakisphosphate → Phosphate + D-myo-inositol (1,4,5,6)-tetrakisphosphate  (cytosol)
   Note: Synonyms: none
citations:

69. Inositol-1,4,5-trisphosphate 5-phosphatase
   H2O + 1D-myo-Inositol 1,4,5-trisphosphate ⇌ Phosphate + 1D-myo-Inositol 1,4-bisphosphate  (cytosol)
   Genes: (ocrl-1) or (ipp-5) or (C01B10.3)
   Note: Synonyms: 5PTase, Inositol polyphosphate 5-phosphatase, Inositol trisphosphate phosphomonoesterase
proteins: MONOMER909-4217, C09B8.1
citations:

70. inositol-1,4-bisphosphate 1-phosphatase, EC 3.1.3.57
   H2O + 1D-myo-Inositol 1,4-bisphosphate → Phosphate + 1D-myo-inositol (4)-monophosphate  (cytosol)
   Note: Synonyms: inositol-polyphosphate 1-phosphatase
citations:

71. MI4PP c, EC 3.1.3.25
   H2O + 1D-myo-inositol (4)-monophosphate → Phosphate + myo-Inositol  (cytosol)
   Genes: ttx-7
   Note: Synonyms: none
proteins: MONOMER909-4399
citations:

Subsystem: inositol phosphate metabolism